One subsystem of Gut microbiome atlas model msp_0028, a genome-scale metabolic model of Parabacteroides goldsteinii (metagenomic species pangenome msp_0028): 11 reactions.
The model file names no subsystems; reactions are grouped by the subsystem or pathway that their identifiers have in BiGG, VMH, KEGG or MetaCyc, so a group may be only a fragment of its pathway.

reaction | equation | compartment | EC | gene rule | PMID
GDPmannose 3,5-epimerase | GDP-mannose <=> GDP-L-galactose | cytosol | 5.1.3.18 | - | -
rxn07488 | GDP-L-gulose <=> GDP-L-galactose | cytosol | 5.1.3.- | - | -
L-Gulono-1,4-lactone lactonohydrolase | H2O + L-Gulonolactone => H+ + Gulonate | cytosol | 3.1.1.17, 3.1.1.25 | - | -
D-Glucuronolactone:NAD+ oxidoreductase | 2 H2O + NAD + Glucurone => NADH + 3 H+ + D-Glucarate | cytosol | 1.2.1.3 | - | -
L-Dehydroascorbate lactonohydrolase | H2O + Dehydroascorbate => H+ + 2,3-Dioxo-L-gulonate | cytosol | 3.1.1.17 | - | -
D-galactarate hydro-lyase | D-Mucic acid => H2O + 5-Dehydro-4-deoxy-D-glucarate | cytosol | 4.2.1.42 | - | -
5-Dehydro-4-deoxy-D-glucarate tartronate-semialdehyde-lyase | 5-Dehydro-4-deoxy-D-glucarate <=> Pyruvate + Tartronate semialdehyde | cytosol | 4.1.2.20 | - | -
rxn02346 | Pyruvate + Tartronate semialdehyde <=> 2-Dehydro-3-deoxy-D-glucarate | cytosol | 4.1.2.20 | - | -
rxn07487 | GDP-mannose <=> GDP-L-gulose | cytosol | 5.1.3.18 | - | -
rxn07489 | H2O + L-Galactose 1-phosphate => Phosphate + H+ + L-Galactose | cytosol | 3.1.3.- | - | -
rxn07490 | NAD + L-Galactose <=> NADH + H+ + L-Galactono-1,4-lactone | cytosol | 1.1.1.122 | - | -

Subsystem: Ascorbate and aldarate metabolism